output_pathwaytools_ec042 (PaulineGHG/aucomana): poly(ribitol phosphate) wall teichoic acid biosynthesis I (B. subtilis)
Organism: an organism or community that the file does not name
3 reactions and 3 genes.

1. putative glycerol-3-phosphate cytidylyltransferase (2.7.7.39-RXN)
   sn-glycerol 3-phosphate + CTP + H+ => CDP-glycerol + diphosphate  (cytosol)
   Genes: EC042_0259

2. undecaprenyl-phosphate alpha-N-acetylglucosaminyltransferase (GLCNACPTRANS-RXN)
   UDP-N-acetyl-α-D-glucosamine + di-trans,octa-cis-undecaprenyl phosphate => α-D-GlcNAc-PP-Und + UMP  (cytosol)
   Genes: EC042_4161

3. UDP-N-acetyl-D-glucosamine 2-epimerase (UDPGLCNACEPIM-RXN)
   UDP-N-acetyl-α-D-glucosamine <=> UDP-N-acetyl-α-D-mannosamine  (cytosol)
   Genes: EC042_4163

Genes: EC042_0259, EC042_4161, EC042_4163